Path2Models BMID000000140555: Benzoate degradation
Organism: Brucella melitensis (strain M5-90)
10 reactions and 16 genes.
The model assigns no subsystems; reactions are grouped by the KEGG pathway of their KEGG reaction, so a group may be only a fragment of its pathway. Arrows are two-way because the pipeline did not curate directions.

- H2O + crotonoyl-CoA(4-) <-> (S)-3-hydroxybutanoyl-CoA(4-) in the intracellular. (S)-3-Hydroxybutanoyl-CoA hydro-lyase (EC 4.2.1.-, 4.2.1.116, 4.2.1.17, 4.2.1.55), encoded by BM590_A2172 or BM590_B0759.
- H(+) + acetoacetyl-CoA(4-) + NADPH <-> (S)-3-hydroxybutanoyl-CoA(4-) + NADP(+) in the intracellular. (S)-3-Hydroxybutanoyl-CoA:NADP+ oxidoreductase (EC 1.1.1.157, 1.1.1.35), encoded by BM590_A1955 or BM590_B0217 or BM590_B1078 or BM590_B0759.
- H2O + 3,4-dihydroxybenzoate + NADP(+) <-> H(+) + 4-hydroxybenzoate + dioxygen + NADPH in the intracellular. 4-hydroxybenzoate,NADPH:oxygen oxidoreductase (3-hydroxylating) (EC 1.14.13.2, 1.14.13.33), encoded by BM590_B0610.
- H2O + 3,4-dihydroxybenzoate + NAD(+) <-> H(+) + NADH(2-) + 4-hydroxybenzoate + dioxygen in the intracellular. 4-hydroxybenzoate,NADH:oxygen oxidoreductase (3-hydroxylating) (EC 1.14.13.33), encoded by BM590_B0610.
- 2 H(+) + 3-carboxy-cis,cis-muconate(3-) <-> 3,4-dihydroxybenzoate + dioxygen in the intracellular. Protocatechuate:oxygen 3,4-oxidoreductase (decyclizing) (EC 1.13.11.3), encoded by BM590_B0614 or BM590_B0615.
- CoA + acetoacetyl-CoA(4-) <-> 2 acetyl-CoA(4-) in the intracellular. Acetyl-CoA:acetyl-CoA C-acetyltransferase (EC 2.3.1.16, 2.3.1.9), encoded by BM590_A1765 or BM590_B0424 or BM590_B0760.
- H(+) + 3-carboxy-cis,cis-muconate(3-) <-> 2-(carboxylatomethyl)-5-oxo-2,5-dihydro-2-furoate(2-) in the intracellular. 2-Carboxy-2,5-dihydro-5-oxofuran-2-acetate lyase (decyclizing) (EC 5.5.1.2), encoded by BM590_B0616.
- H(+) + 2-(carboxylatomethyl)-5-oxo-2,5-dihydro-2-furoate(2-) <-> CO(2) + 5-oxo-4,5-dihydro-2-furylacetate in the intracellular. 4-Carboxymuconolactone carboxy-lyase (EC 4.1.1.44), encoded by BM590_B0613.
- H2O + 5-oxo-4,5-dihydro-2-furylacetate <-> H(+) + 3-oxoadipate in the intracellular. 4-carboxymethylbut-3-en-4-olide enol-lactonohydrolase (EC 3.1.1.24), encoded by BM590_B0612.
- 3-oxoadipate + succinyl-CoA(5-) <-> 3-oxoadipyl-CoA(5-) + succinate(2-) in the intracellular. Succinyl-CoA:3-oxoadipate CoA-transferase (EC 2.8.3.6), encoded by BM590_B0605 or BM590_B0606.

Genes: BM590_A2172, BM590_B0759, BM590_A1765, BM590_B0424, BM590_B0760, BM590_B0610, BM590_B0614, BM590_B0615, BM590_B0616, BM590_B0613, BM590_A1955, BM590_B0217, BM590_B1078, BM590_B0612, BM590_B0605, BM590_B0606